One subsystem of 1912896.5 (emmamglass/ProbioticsAndWomensHealth), a genome-scale metabolic model of Bacteroides ovatus: 21 reactions and 84 genes.
The model file names no subsystems; reactions are grouped by the subsystem or pathway that their identifiers have in BiGG, VMH, KEGG or MetaCyc, so a group may be only a fragment of its pathway.
The model names genes by KEGG entries, such as spik:EXU85_32630. These are probably homologs, not this organism's own genes.

1. 4-epimerase, EC 5.1.3.2
   UDP-glucose ⇌ UDP-galactose  (cytosol)
   Genes: spik:EXU85_32630 or boa:Bovatus_01090 or abq:ABAZ39_23835 or dsx:GD604_01460 or snx:SPNOXC14110 or cdj:BFC22_03380 or bvs:BARVI_07710 or fcr:HYN56_01755

2. UDP-D-galactopyranose furanomutase, EC 5.4.99.9
   UDP-galactose ⇌ UDP-D-galacto-1,4-furanose  (cytosol)
   Genes: panp:PSNIH2_13110 or lei:C2U54_16390

3. CTP:D-Tagatose 6-phosphate 1-phosphotransferase, EC 2.7.1.11
   D-Tagatose 6-phosphate + CTP ⇌ D-Tagatose 1,6-biphosphate + H+ + CDP  (cytosol)
   Genes: bxy:BXY_12410 or btho:Btheta7330_01638

4. ITP:D-Tagatose 6-phosphate 1-phosphotransferase, EC 2.7.1.11
   ITP + D-Tagatose 6-phosphate ⇌ H+ + IDP + D-Tagatose 1,6-biphosphate  (cytosol)
   Genes: bxy:BXY_12410 or btho:Btheta7330_01638

5. UTP:D-Tagatose 6-phosphate 1-phosphotransferase, EC 2.7.1.11
   UTP + D-Tagatose 6-phosphate ⇌ UDP + H+ + D-Tagatose 1,6-biphosphate  (cytosol)
   Genes: bxy:BXY_12410 or btho:Btheta7330_01638

6. ATP:D-tagatose-6-phosphate 1-phosphotransferase, EC 2.7.1.11, 2.7.1.144, 2.7.1.56
   ATP + D-Tagatose 6-phosphate ⇌ ADP + H+ + D-Tagatose 1,6-biphosphate  (cytosol)
   Genes: bxy:BXY_12410 or btho:Btheta7330_01638 or boa:Bovatus_03488

7. Galactosylglycerol Galactohydrolase, EC 3.2.1.22
   Galactosylglycerol + H2O ⇌ Glycerol + Galactose  (cytosol)
   Genes: emg:BBD33_14140 or boa:Bovatus_02938 or bvs:BARVI_10620 or bxy:BXY_19750 or boa:Bovatus_03546 or boa:Bovatus_03161 or boa:Bovatus_02926

8. Manninotriose Galactohydrolase, EC 3.2.1.22
   Manninotriose + H2O ⇌ Galactose + Melibiose  (cytosol)
   Genes: emg:BBD33_14140 or boa:Bovatus_02938 or bvs:BARVI_10620 or bxy:BXY_19750 or boa:Bovatus_03546 or boa:Bovatus_03161 or boa:Bovatus_02926

9. Melibiitol Galactohydrolase, EC 3.2.1.22
   Melibiitol + H2O ⇌ Sorbitol + Galactose  (cytosol)
   Genes: emg:BBD33_14140 or boa:Bovatus_02938 or bvs:BARVI_10620 or bxy:BXY_19750 or boa:Bovatus_03546 or boa:Bovatus_03161 or boa:Bovatus_02926

10. Epimelibiose Galactohydrolase, EC 3.2.1.22
   Epimelibiose + H2O ⇌ Galactose + D-Mannose  (cytosol)
   Genes: emg:BBD33_14140 or boa:Bovatus_02938 or bvs:BARVI_10620 or bxy:BXY_19750 or boa:Bovatus_03546 or boa:Bovatus_03161 or boa:Bovatus_02926

11. 3-O-Alpha-D-Galactosyl-1D-Myo-Inositol Galactohydrolase, EC 3.2.1.22
   Galactinol + H2O ⇌ L-Inositol + Galactose  (cytosol)
   Genes: emg:BBD33_14140 or boa:Bovatus_02938 or bvs:BARVI_10620 or bxy:BXY_19750 or boa:Bovatus_03546 or boa:Bovatus_03161 or boa:Bovatus_02926

12. ATP:D-galactose 1-phosphotransferase, EC 2.7.1.6
   ATP + Galactose ⇌ D-Galactose 1-phosphate + ADP + H+  (cytosol)
   Genes: boa:Bovatus_00214

13. 1-alpha-D-Galactosyl-myo-inositol:sucrose, EC 2.4.1.82
   Sucrose + Galactinol ⇌ L-Inositol + Melitose  (cytosol)
   Genes: mas:Mahau_2006

14. R06070, EC 3.2.1.-, 3.2.1.22
   Melitose + H2O ⇌ Sucrose + alpha-D-Galactose  (cytosol)
   Genes: emg:BBD33_14140 or boa:Bovatus_02938 or bvs:BARVI_10620 or bxy:BXY_19750 or boa:Bovatus_03546 or boa:Bovatus_03161 or boa:Bovatus_02926

15. Sucrose Alpha-Glucohydrolase, EC 3.2.1.10, 3.2.1.20, 3.2.1.26
   Sucrose + H2O ⇌ D-Fructose + ALPHA-D-GLUCOSE  (cytosol)
   Genes: boa:Bovatus_03177 or boa:Bovatus_00009 or boa:Bovatus_04111 or gsr:GS3922_12440 or boa:Bovatus_02431 or boa:Bovatus_04333 or bxy:BXY_19700 or bth:BT_1760 or pbj:VN24_13745 or mbas:ALGA_4111 or anm:GFC28_1849 or ppm:PPSC2_12425 or acm:AciX9_0202 or boa:Bovatus_04099 or ruf:TH63_00410 or plut:EI981_06570 or ppq:PPSQR21_024840 or boa:Bovatus_00960 or hyj:FHG12_11455 or hor:Hore_19090 or gwc:GWCH70_0704 or boa:Bovatus_03166

16. Stachyose Fructohydrolase, EC 3.2.1.26
   H2O + Stachyose ⇌ D-Fructose + Manninotriose  (cytosol)
   Genes: bth:BT_1760 or ppm:PPSC2_12425 or plut:EI981_06570 or ppq:PPSQR21_024840

17. Raffinose Fructohydrolase, EC 3.2.1.26
   H2O + Melitose ⇌ D-Fructose + Melibiose  (cytosol)
   Genes: bth:BT_1760 or ppm:PPSC2_12425 or plut:EI981_06570 or ppq:PPSQR21_024840

18. Melibiose Galactohydrolase, EC 3.2.1.22
   Melibiose + H2O ⇌ alpha-D-Galactose + ALPHA-D-GLUCOSE  (cytosol)
   Genes: emg:BBD33_14140 or boa:Bovatus_02938 or bvs:BARVI_10620 or bxy:BXY_19750 or boa:Bovatus_03546 or boa:Bovatus_03161 or boa:Bovatus_02926

19. R03634, EC 3.2.1.22
   Stachyose + H2O ⇌ Melitose + alpha-D-Galactose  (cytosol)
   Genes: emg:BBD33_14140 or boa:Bovatus_02938 or bvs:BARVI_10620 or bxy:BXY_19750 or boa:Bovatus_03546 or boa:Bovatus_03161 or boa:Bovatus_02926

20. Lactose galactohydrolase, EC 3.2.1.108
   beta-Lactose + H2O ⇌ beta D-Galactose + ALPHA-D-GLUCOSE  (cytosol)
   Genes: boa:Bovatus_02544 or pmw:B2K_29645 or mro:MROS_0565 or alus:STSP2_02529 or fek:C1H87_18055 or alus:STSP2_02709 or sphe:GFH32_12385 or ttj:TTHB032 or gma:AciX8_2235 or boa:Bovatus_04876 or boa:Bovatus_03065 or fmg:HYN48_03960 or boa:Bovatus_01699 or boa:Bovatus_03459 or vbh:CMV30_06060 or ttf:THTE_2820 or mbas:ALGA_0699 or bun:Bun01g_38330 or vbh:CMV30_05015 or bth:BT_3293 or dys:G7050_11075 or boa:Bovatus_03800 or pbk:Back11_57910 or afd:Alfi_1849 or tsc:TSC_c19250 or bxy:BXY_19760 or boa:Bovatus_02309 or boa:Bovatus_00679 or lrs:PX52LOC_03356 or psn:Pedsa_3402 or boa:Bovatus_00864 or boa:Bovatus_00172 or boa:Bovatus_04513 or coc:Coch_1011 or pbas:SMSP2_00788 or paeh:H70357_13430 or bxy:BXY_03840 or bxy:BXY_48310 or est:DN752_14270

21. Protein-N(pai)-phosphohistidine:sugar N(pai)-phosphotransferase, EC 2.7.1.69
   Dulcose + Protein N-pros-phosphohistidine ⇌ Galactitol 1-phosphate + Protein histidine  (cytosol)
   Genes: bxy:BXY_31900

Genes: spik:EXU85_32630, boa:Bovatus_01090, abq:ABAZ39_23835, dsx:GD604_01460, snx:SPNOXC14110, cdj:BFC22_03380, bvs:BARVI_07710, fcr:HYN56_01755, boa:Bovatus_03177, boa:Bovatus_00009, boa:Bovatus_04111, gsr:GS3922_12440, boa:Bovatus_02431, boa:Bovatus_04333, bxy:BXY_19700, bth:BT_1760, pbj:VN24_13745, mbas:ALGA_4111, anm:GFC28_1849, ppm:PPSC2_12425, acm:AciX9_0202, boa:Bovatus_04099, ruf:TH63_00410, plut:EI981_06570, ppq:PPSQR21_024840, boa:Bovatus_00960, hyj:FHG12_11455, hor:Hore_19090, gwc:GWCH70_0704, boa:Bovatus_03166, bxy:BXY_12410, btho:Btheta7330_01638, boa:Bovatus_03488, emg:BBD33_14140, boa:Bovatus_02938, bvs:BARVI_10620, bxy:BXY_19750, boa:Bovatus_03546, boa:Bovatus_03161, boa:Bovatus_02926, boa:Bovatus_02544, pmw:B2K_29645, mro:MROS_0565, alus:STSP2_02529, fek:C1H87_18055, alus:STSP2_02709, sphe:GFH32_12385, ttj:TTHB032, gma:AciX8_2235, boa:Bovatus_04876, boa:Bovatus_03065, fmg:HYN48_03960, boa:Bovatus_01699, boa:Bovatus_03459, vbh:CMV30_06060, ttf:THTE_2820, mbas:ALGA_0699, bun:Bun01g_38330, vbh:CMV30_05015, bth:BT_3293, dys:G7050_11075, boa:Bovatus_03800, pbk:Back11_57910, afd:Alfi_1849, tsc:TSC_c19250, bxy:BXY_19760, boa:Bovatus_02309, boa:Bovatus_00679, lrs:PX52LOC_03356, psn:Pedsa_3402, boa:Bovatus_00864, boa:Bovatus_00172, boa:Bovatus_04513, coc:Coch_1011, pbas:SMSP2_00788, paeh:H70357_13430, bxy:BXY_03840, bxy:BXY_48310, est:DN752_14270, boa:Bovatus_00214, panp:PSNIH2_13110, lei:C2U54_16390, mas:Mahau_2006, bxy:BXY_31900

Subsystem: Galactose metabolism